A KEGG organism pathway
Organism: Staphylococcus sp. NRL 16/872 (Prokaryotes > Bacteria > Bacilli > Staphylococcus)
Genes are placed on KEGG's reference pathway by orthology. The organism may not use every step.
Only part of this genome's gene assignments is listed here.

Reactions:
* Glycerol => sn-Glycerol 3-phosphate. ATP + Glycerol <=> ADP + sn-Glycerol 3-phosphate (R00847, EC 2.7.1.30). Catalysed by glycerol kinase: glpK (MT340_007755).
* Diglucosyldiacylglycerol => Glycerophosphoglycoglycerolipid. Phosphatidylglycerol + Diglucosyldiacylglycerol <=> 1,2-Diacyl-sn-glycerol + Glycerophosphoglycoglycerolipid (R05081, EC 2.7.8.20). Catalysed by lipoteichoic acid synthase: ltaS (MT340_010385).
* alpha-Kojibiosyldiacylglycerol => Glycerophosphoglycoglycerolipid. Phosphatidylglycerol + alpha-Kojibiosyldiacylglycerol <=> 1,2-Diacyl-sn-glycerol + Glycerophosphoglycoglycerolipid (R10849, EC 2.7.8.20). Catalysed by lipoteichoic acid synthase: ltaS.

Name of this pathway: Glycerolipid metabolism - Staphylococcus sp. NRL 16/872
KEGG pathway staz00561
Class: Metabolism > Lipid metabolism
